NT5024 (franciscozorrilla/melanie_screen_GEMs): Pentose phosphate pathway
Organism: an organism or community that the file does not name
13 reactions and 8 genes.
The model file names no subsystems; reactions are grouped by the subsystem or pathway that their identifiers have in BiGG, VMH, KEGG or MetaCyc, so a group may be only a fragment of its pathway.

- Sedoheptulose 1,7-bisphosphate ⇌ Dihydroxyacetone phosphate + D-Erythrose 4-phosphate in the cytosol. Sedoheptulose 1,7-bisphosphate D-glyceraldehyde-3-phosphate-lyase (EC 4.1.2.13), encoded by NZ_CP089331_1_1147.
- Glyceraldehyde 3-phosphate + Sedoheptulose 7-phosphate ⇌ D-Erythrose 4-phosphate + D-Fructose 6-phosphate in the cytosol. Transaldolase (EC 2.2.1.2), encoded by NZ_CP089331_1_1016.
- D-Erythrose 4-phosphate + D-Xylulose 5-phosphate ⇌ D-Fructose 6-phosphate + Glyceraldehyde 3-phosphate in the cytosol. Transketolase (EC 2.2.1.1), encoded by NZ_CP089331_1_1896 and NZ_CP089331_1_1897.
- Alpha-D-Ribose 5-phosphate + D-Xylulose 5-phosphate ⇌ Glyceraldehyde 3-phosphate + Sedoheptulose 7-phosphate in the cytosol. Transketolase (EC 2.2.1.1), encoded by NZ_CP089331_1_1896 and NZ_CP089331_1_1897.
- D-Glucose 6-phosphate + Nicotinamide adenine dinucleotide → 6-phospho-D-glucono-1,5-lactone + H+ + Nicotinamide adenine dinucleotide - reduced in the cytosol. G6PDH1 (EC 1.1.1.363), no gene assigned.
- 6-phospho-D-glucono-1,5-lactone + H2O → 6-Phospho-D-gluconate + H+ in the cytosol. 6-phosphogluconolactonase (EC 3.1.1.31), encoded by NZ_CP089331_1_670.
- 6-Phospho-D-gluconate → 2-Dehydro-3-deoxy-D-gluconate 6-phosphate + H2O in the cytosol. 6-phosphogluconate dehydratase (EC 4.2.1.12), encoded by NZ_CP089331_1_435.
- 2-Dehydro-3-deoxy-D-gluconate 6-phosphate → Glyceraldehyde 3-phosphate + Pyruvate in the cytosol. 2-dehydro-3-deoxy-phosphogluconate aldolase (EC 4.1.2.55), no gene assigned.
- 6-Phospho-D-gluconate + Nicotinamide adenine dinucleotide phosphate → CO2 + Nicotinamide adenine dinucleotide phosphate - reduced + D-Ribulose 5-phosphate in the cytosol. Phosphogluconate dehydrogenase (EC 1.1.1.44), no gene assigned.
- D-Ribulose 5-phosphate ⇌ D-Xylulose 5-phosphate in the cytosol. Ribulose 5-phosphate 3-epimerase (EC 5.1.3.1), encoded by NZ_CP089331_1_1259.
- Alpha-D-Ribose 5-phosphate ⇌ D-Ribulose 5-phosphate in the cytosol. Ribose-5-phosphate isomerase (EC 5.3.1.6), encoded by NZ_CP089331_1_966.
- D-Glucose 6-phosphate ⇌ Beta D glucose 6 phosphate in the cytosol. Glucose 6 phosphate isomerase (EC 5.3.1.9), no gene assigned.
- Nicotinamide adenine dinucleotide phosphate + Beta D glucose 6 phosphate → 6-phospho-D-glucono-1,5-lactone + H+ + Nicotinamide adenine dinucleotide phosphate - reduced in the cytosol. Beta-D-Glucose-6-phosphate NADP+ 1-oxoreductase (EC 1.1.1.49), no gene assigned.

Genes: NZ_CP089331_1_435, NZ_CP089331_1_1147, NZ_CP089331_1_670, NZ_CP089331_1_1259, NZ_CP089331_1_966, NZ_CP089331_1_1016, NZ_CP089331_1_1896, NZ_CP089331_1_1897